One subsystem of AGORA2 Streptococcus pneumoniae GA11304, a genome-scale metabolic model of Streptococcus pneumoniae GA11304, version 2.01: 4 reactions and 6 genes.

- (S)-2-Acetolactate + proton => (R)-Acetoin + Carbon dioxide in the cytosol. acetolactate decarboxylase (EC 4.1.1.5), encoded by SPAR22_RS07255.
- (R)-Acetoin + Coenzyme A + Nicotinamide adenine dinucleotide <=> Acetaldehyde + Acetyl-CoA + proton + Nicotinamide adenine dinucleotide - reduced in the cytosol. acetoin dehydrogenase complex (EC 2.3.1.190), encoded by SPAR22_RS06290 and SPAR22_RS06295 and SPAR22_RS06305 and SPAR22_RS06300.
- R R 2 3 Butanediol + Nicotinamide adenine dinucleotide <=> (R)-Acetoin + proton + Nicotinamide adenine dinucleotide - reduced in the cytosol. R R butanediol dehydrogenase (EC 1.1.1.4), encoded by SPAR22_RS05780.
- (S,S)-2,3-Butanediol + Nicotinamide adenine dinucleotide <=> (S)-Acetoin + proton + Nicotinamide adenine dinucleotide - reduced in the cytosol. (S,S)-Butane-2,3-diol:NAD+ oxidoreductase (EC 1.1.1.76), encoded by SPAR22_RS05780.

Genes: SPAR22_RS07255, SPAR22_RS06290, SPAR22_RS06295, SPAR22_RS06305, SPAR22_RS06300, SPAR22_RS05780

Subsystem: Butanoate metabolism